Glutathione metabolism in Francisella tularensis subsp. mediasiatica (strain FSC147)
Subsystem of Path2Models BMID000000140947, a genome-scale metabolic model of Francisella tularensis subsp. mediasiatica (strain FSC147). It holds 13 reactions and 10 genes.
The model assigns no subsystems; reactions are grouped by the KEGG pathway of their KEGG reaction, so a group may be only a fragment of its pathway. Arrows are two-way because the pipeline did not curate directions.

1. S-adenosylmethioninamine:spermidine 3-aminopropyltransferase (MNXR4895_i), EC 2.5.1.16, 2.5.1.22
   H(+) + 5'-S-methyl-5'-thioadenosine + spermine(4+) <=> spermidine(3+) + S-adenosylmethioninaminium  (intracellular)
   Genes: FTM_0586

2. S-adenosylmethioninamine:putrescine 3-aminopropyltransferase (MNXR4892_i), EC 2.5.1.16
   H(+) + spermidine(3+) + 5'-S-methyl-5'-thioadenosine <=> putrescine + S-adenosylmethioninaminium  (intracellular)
   Genes: FTM_0586

3. S-adenosylmethioninamine:cadaverine 3-aminopropyltransferase (MNXR60752_i), EC 2.5.1.16
   H(+) + 5'-S-methyl-5'-thioadenosine + aminopropylcadaverine <=> S-adenosylmethioninaminium + cadaverine  (intracellular)
   Genes: FTM_0586

4. (5-Glutamyl)-peptide:amino-acid 5-glutamyltransferase (MNXR48635_i), EC 2.3.2.2
   H2O + R-S-Glutathione <=> H(+) + R-S-Cysteinylglycine + L-glutamate  (intracellular)
   Genes: FTM_0808

5. R04951 (MNXR15854_i), EC 3.4.11.1, 3.4.11.2, 3.4.11.23, 3.4.13.-
   H2O + R-S-Cysteinylglycine <=> S-alkyl-L-cysteine + glycine  (intracellular)
   Genes: FTM_1742 or FTM_1238 or FTM_1331

6. gamma-L-glutamyl-L-cysteine:glycine ligase (ADP-forming) (MNXR2832_i), EC 6.3.2.3
   H(+) + glutathione + ADP + phosphate <=> glycine + ATP + L-gamma-glutamyl-L-cysteinate(1-)  (intracellular)
   Genes: FTM_0884

7. L-glutamate:L-cysteine gamma-ligase (ADP-forming) (MNXR32879_i), EC 6.3.2.2
   H(+) + L-gamma-glutamyl-L-cysteinate(1-) + ADP + phosphate <=> ATP + L-cysteine zwitterion + L-glutamate  (intracellular)
   Genes: FTM_0289

8. L-cysteinylglycine dipeptidase (MNXR718_i), EC 3.4.11.1, 3.4.11.2, 3.4.11.23, 3.4.13.-, 3.4.13.18, 3.4.13.3
   H2O + L-cysteinylglycine <=> glycine + L-cysteine zwitterion  (intracellular)
   Genes: FTM_1742 or FTM_1238 or FTM_1331

9. glutathione gamma-glutamylaminopeptidase (MNXR31648_i), EC 2.3.2.2, 3.4.11.4, 3.4.19.13
   H2O + glutathione <=> L-cysteinylglycine + L-glutamate  (intracellular)
   Genes: FTM_0808

10. glutathione:L-amino-acid 5-glutamyltransferase (MNXR54737_i), EC 2.3.2.2
   H(+) + an L-amino acid + glutathione <=> 5-L-glutamyl amino acid + L-cysteinylglycine  (intracellular)
   Genes: FTM_0808

11. Isocitrate:NADP+ oxidoreductase (decarboxylating) (MNXR31729_i), EC 1.1.1.42
   CO(2) + 2-oxoglutarate + NADPH <=> NADP(+) + isocitrate(3-)  (intracellular)
   Genes: FTM_0372

12. glutathione:NADP+ oxidoreductase (MNXR2826_i), EC 1.6.4.2, 1.8.1.7
   H(+) + glutathione disulfide(2-) + NADPH <=> NADP(+) + 2 glutathione  (intracellular)
   Genes: FTM_0994

13. glutathione:hydrogen-peroxide oxidoreductase (MNXR2828_i), EC 1.11.1.9
   hydrogen peroxide + 2 glutathione <=> glutathione disulfide(2-) + 2 H2O  (intracellular)
   Genes: FTM_0749

Genes: FTM_0586, FTM_1742, FTM_1238, FTM_1331, FTM_0808, FTM_0749, FTM_0372, FTM_0884, FTM_0289, FTM_0994